Aminosugar metabolism in Lactobacillus delbrueckii subsp. bulgaricus ATCC BAA-365
Subsystem of AGORA 1.03 Lactobacillus delbrueckii subsp. bulgaricus ATCC BAA-365, a genome-scale metabolic model of Lactobacillus delbrueckii subsp. bulgaricus ATCC BAA-365. It holds 10 reactions and 9 genes.

- N-acetyl-D-glucosamine 6-phosphate(2-) + H2O -> acetate + D-Glucosamine 6-phosphate in the cytosol. N-Acetylglucosamine-6-Phosphate Deacetylase (EC 3.5.1.25), encoded by 321956.5.peg.152.
- D-Glucosamine 6-phosphate + H2O -> D-Fructose 6-phosphate + Ammonium in the cytosol. Glucosamine-6-Phosphate Deaminase (EC 3.5.99.6), encoded by 321956.5.peg.1693.
- D-Fructose 6-phosphate + L-glutamine -> D-Glucosamine 6-phosphate + L-glutamate(1-) in the cytosol. Glutamine-Fructose-6-Phosphate Transaminase (EC 2.6.1.16), encoded by 321956.5.peg.388.
- N-Acetyl-D-glucosamine 1-phosphate + H+ + UTP -> Diphosphate + UDP-N-acetyl-alpha-D-glucosamine(2-) in the cytosol. UDP-N-Acetylglucosamine Diphosphorylase (EC 2.7.7.23), encoded by 321956.5.peg.269.
- UDP-N-acetyl-alpha-D-glucosamine(2-) <-> UDP-N-acetyl-D-mannosamine in the cytosol. UDP-N-acetylglucosamine 2-epimerase (EC 5.1.3.14), encoded by 321956.5.peg.437.
- UDP-N-acetyl-D-mannosamine + Undecaprenyl diphospho N-acetyl-glucosamine <-> N-Acetyl-beta-D-mannosaminyl-1,4-N-acetyl-D- glucosaminyldiphosphoundecaprenol + H+ + UDP in the cytosol. beta-1,4-N-acetylmannosaminyltransferase, encoded by 321956.5.peg.356.
- H2O + UDP-N-acetyl-alpha-D-glucosamine(2-) <-> N-acetyl-D-mannosamine + H+ + UDP in the cytosol. UDP-N-acetyl-D-glucosamine 2-epimerase (Hydrolysis) (EC 3.2.1.183, 5.1.3.14, 5.1.3.7), encoded by 321956.5.peg.437.
- UDP-N-acetyl-alpha-D-glucosamine(2-) <-> UDP-N-acetyl-D-galactosamine(2-) in the cytosol. UDP-N-Acetylglucosamine 4-Epimerase (EC 5.1.3.2, 5.1.3.7), encoded by 321956.5.peg.1430.
- Phosphoenolpyruvate + UDP-N-acetyl-alpha-D-glucosamine(2-) <-> phosphate + UDP-N-acetyl-3-O-(1-carboxyvinyl)-D-glucosamine in the cytosol. UDP-N-acetylglucosamine 1-carboxyvinyltransferase (EC 2.5.1.7), encoded by 321956.5.peg.276.
- UDP-D-galactose(2-) -> UDP-D-galacto-1,4-furanose in the cytosol. UDPgalactopyranose mutase (EC 5.4.99.9), encoded by 321956.5.peg.1526.

Genes: 321956.5.peg.152, 321956.5.peg.1693, 321956.5.peg.388, 321956.5.peg.356, 321956.5.peg.437, 321956.5.peg.1430, 321956.5.peg.276, 321956.5.peg.269, 321956.5.peg.1526